Pyrimidine catabolism in an organism or community that the file does not name
Subsystem of SRR9222124.asm1 (Gibbons-Lab/2021_microbiome_course_data), a genome-scale metabolic model of an organism or community that the file does not name. It holds 5 reactions and 2 genes.
The model file names no subsystems; reactions are grouped by the subsystem or pathway that their identifiers have in BiGG, VMH, KEGG or MetaCyc, so a group may be only a fragment of its pathway.

- 5,6-dihydrouracil + H2O -> N-Carbamoyl-beta-alanine + H+ in the cytosol. Dihydropyrimidinase (5,6-dihydrouracil) (EC 3.5.2.2), encoded by k79_49_26.
- N-Carbamoyl-beta-alanine + H2O + 2 H+ -> Beta-Alanine + CO2 + Ammonium in the cytosol. B-ureidopropionase (EC 3.5.1.6), no gene assigned.
- 5,6-Dihydrothymine + H2O -> 3-Ureidoisobutyrate + H+ in the cytosol. Dihydropyrimidinase (dihydrothymine) (EC 3.5.2.2), encoded by k79_49_26.
- 5,6-dihydrouracil + NADP+ <-> H+ + NADPH + Uracil in the cytosol. Dihydrouracil dehydrogenase (NADP) (EC 1.3.1.2), encoded by k79_49_30.
- 5,6-Dihydrothymine + NADP+ <-> H+ + NADPH + Thymine in the cytosol. Dihydrothymin dehydrogenase (NADP) (EC 1.3.1.2), encoded by k79_49_30.